Glycerophospholipid metabolism in Pseudomonas putida KT2440
Subsystem of m9-EX_T4hcinnm_e:4.04Context_Model (extrevaro/e-merlin), a genome-scale metabolic model of Pseudomonas putida KT2440. It holds 95 reactions and 21 genes.
The model file names no subsystems; reactions are grouped by the subsystem or pathway that their identifiers have in BiGG, VMH, KEGG or MetaCyc, so a group may be only a fragment of its pathway.

- 2-Acyl-sn-glycero-3-phosphoglycerol (n-C16:0) + Palmitoyl-ACP (n-C16:0ACP) => Acyl carrier protein + Phosphatidylglycerol (dihexadecanoyl, n-C16:0) in the cytosol. 2 acyl acyl carrier protein glycerophospho glycerol acyltransferase  n C160, encoded by PP_1700.
- 2-Acyl-sn-glycero-3-phosphoglycerol (n-C16:1) + Cis-hexadec-9-enoyl-[acyl-carrier protein] (n-C16:1) => Acyl carrier protein + Phosphatidylglycerol (dihexadec-9-enoyl, n-C16:1) in the cytosol. 2 acyl acyl carrier protein glycerophospho glycerol acyltransferase  n C160, encoded by PP_1700.
- 2 S-Adenosyl-L-methionine + Phosphatidylglycerol (dihexadec-9-enoyl, n-C16:1) => 2 S-Adenosyl-L-homocysteine + Cyclopropane phosphatidylglycerol (dihexadec-9,10-cyclo-anoyl, n-C16:0 cyclo) + 2 H+ in the cytosol. Cyclopropane fatty acid synthase (Phosphatidylglycerol, n-C16:0) (EC 2.1.1.79), encoded by PP_2734 or PP_5365.
- 2-Acyl-sn-glycero-3-phosphoglycerol (n-C18:0) + Octadecanoyl-ACP (n-C18:0ACP) => Acyl carrier protein + Phosphatidylglycerol (dioctadecanoyl, n-C18:0) in the cytosol. 2 acyl acyl carrier protein glycerophospho glycerol acyltransferase  n C160, encoded by PP_1700.
- 2-Acyl-sn-glycero-3-phosphoglycerol (n-C18:1) + Cis-octadec-11-enoyl-[acyl-carrier protein] (n-C18:1) => Acyl carrier protein + Phosphatidylglycerol (dioctadec-11-enoyl, n-C18:1) in the cytosol. 2 acyl acyl carrier protein glycerophospho glycerol acyltransferase  n C160, encoded by PP_1700.
- 2 S-Adenosyl-L-methionine + Phosphatidylglycerol (dioctadec-11-enoyl, n-C18:1) => 2 S-Adenosyl-L-homocysteine + Cyclopropane phosphatidylglycerol (dioctadec-11,12-cyclo-anoyl, n-C18:0 cyclo) + 2 H+ in the cytosol. Cyclopropane fatty acid synthase (Phosphatidylglycerol, n-C18:0) (EC 2.1.1.79), encoded by PP_2734.
- 2-Acyl-sn-glycero-3-phosphoethanolamine (n-C16:0) + Palmitoyl-ACP (n-C16:0ACP) => Acyl carrier protein + Phosphatidylethanolamine (dihexadecanoyl, n-C16:0) in the cytosol. 2 acyl acyl carrier protein glycerophospho glycerol acyltransferase  n C160, encoded by PP_1700.
- 2-Acyl-sn-glycero-3-phosphoethanolamine (n-C16:1) + Cis-hexadec-9-enoyl-[acyl-carrier protein] (n-C16:1) => Acyl carrier protein + Phosphatidylethanolamine (dihexadec-9enoyl, n-C16:1) in the cytosol. 2 acyl acyl carrier protein glycerophospho glycerol acyltransferase  n C160, encoded by PP_1700.
- 2 S-Adenosyl-L-methionine + Phosphatidylethanolamine (dihexadec-9enoyl, n-C16:1) => 2 S-Adenosyl-L-homocysteine + Cyclopropane phosphatidylethanolamine (dihexadec-9,10-cyclo-anoyl, n-C16:0 cyclo) + 2 H+ in the cytosol. Cyclopropane fatty acid synthase (Phosphatidylethanolamine, n-C16:0) (EC 2.1.1.79), encoded by PP_2734 or PP_5365.
- 2-Acyl-sn-glycero-3-phosphoethanolamine (n-C18:0) + Octadecanoyl-ACP (n-C18:0ACP) => Acyl carrier protein + Phosphatidylethanolamine (dioctadecanoyl, n-C18:0) in the cytosol. 2 acyl acyl carrier protein glycerophospho glycerol acyltransferase  n C160, encoded by PP_1700.
- 2-Acyl-sn-glycero-3-phosphoethanolamine (n-C18:1) + Cis-octadec-11-enoyl-[acyl-carrier protein] (n-C18:1) => Acyl carrier protein + Phosphatidylethanolamine (dioctadec-11-enoyl, n-C18:1) in the cytosol. 2 acyl acyl carrier protein glycerophospho glycerol acyltransferase  n C160, encoded by PP_1700.
- 2 S-Adenosyl-L-methionine + Phosphatidylethanolamine (dioctadec-11-enoyl, n-C18:1) => 2 S-Adenosyl-L-homocysteine + Cyclopropane phosphatidylethanolamine (dioctadec-11,12-cyclo-anoyl, n-C18:0 cyclo) + 2 H+ in the cytosol. Cyclopropane fatty acid synthase (Phosphatidylethanolamine, n-C18:0) (EC 2.1.1.79), encoded by PP_2734.
- Applipoprotein + Phosphatidylethanolamine (dihexadecanoyl, n-C16:0) => 2-Acyl-sn-glycero-3-phosphoethanolamine (n-C16:0) + Lipoprotein in the periplasm. Apolipoprotein N-acyltransferase (phosphatidylethanolamine, periplasm), encoded by PP_4790 and PP_5226.
- Applipoprotein + Phosphatidylethanolamine (dihexadec-9enoyl, n-C16:1) => 2-Acyl-sn-glycero-3-phosphoethanolamine (n-C16:1) + Lipoprotein acylated C161 in the periplasm. Apolipoprotein N acyltransferase  phosphatidylethanolamine  periplasm, encoded by PP_4790 and PP_5226.
- Applipoprotein + Phosphatidylethanolamine (dioctadecanoyl, n-C18:0) => 2-Acyl-sn-glycero-3-phosphoethanolamine (n-C18:0) + Lipoprotein acylated C180 in the periplasm. Apolipoprotein N acyltransferase  phosphatidylethanolamine  periplasm, encoded by PP_4790 and PP_5226.
- Applipoprotein + Phosphatidylethanolamine (dioctadec-11-enoyl, n-C18:1) => 2-Acyl-sn-glycero-3-phosphoethanolamine (n-C18:1) + Lipoprotein acylated C181 in the periplasm. Apolipoprotein N acyltransferase  phosphatidylethanolamine  periplasm, encoded by PP_4790 and PP_5226.
- Sn-Glycero-3-phosphoethanolamine + H2O => Ethanolamine + Glycerol 3-phosphate + H+ in the cytosol. Glycerophosphodiester phosphodiesterase (Glycerophosphoethanolamine) (EC 3.1.4.2, 3.1.4.46), encoded by PP_2152.
- Dodecanoly-phosphate (n-C12:0) + Glycerol 3-phosphate => 1-dodecanoyl-sn-glycerol 3-phosphate + H+ + Phosphate in the cytosol. Acyl-phosphate:glycerol-3-phosphate acyltransferase (C12:0), encoded by PP_0391.
- 1-dodecanoyl-sn-glycerol 3-phosphate + Dodecanoyl-ACP (n-C12:0ACP) => Acyl carrier protein + 1,2-didodecanoyl-sn-glycerol 3-phosphate in the cytosol. 1-tetradecanoyl-sn-glycerol 3-phosphate O-acyltransferase (n-C12:0) (EC 2.3.1.51), encoded by PP_0058 or PP_1844.
- Glycerol 3-phosphate + Tetradecanoyl-phosphate (n-C14:0) => 1-tetradecanoyl-sn-glycerol 3-phosphate + H+ + Phosphate in the cytosol. Acyl-phosphate:glycerol-3-phosphate acyltransferase (C14:0), encoded by PP_0391.
- 1-tetradecanoyl-sn-glycerol 3-phosphate + Myristoyl-ACP (n-C14:0ACP) => Acyl carrier protein + 1,2-ditetradecanoyl-sn-glycerol 3-phosphate in the cytosol. 1-tetradecanoyl-sn-glycerol 3-phosphate O-acyltransferase (n-C14:0) (EC 2.3.1.51), encoded by PP_0058 or PP_1844.
- CTP C9H12N3O14P3 + H+ + 1,2-ditetradecanoyl-sn-glycerol 3-phosphate => CDP-1,2-ditetradecanoylglycerol + Diphosphate in the cytosol. CDP-diacylglycerol synthetase (n-C14:0) (EC 2.7.7.41), encoded by PP_1596.
- CDP-1,2-ditetradecanoylglycerol + Glycerol 3-phosphate => CMP C9H12N3O8P + H+ + Phosphatidylglycerophosphate (ditetradecanoyl, n-C14:0) in the cytosol. Phosphatidylglycerol synthase (n-C14:0), encoded by PP_4097.
- H2O + Phosphatidylglycerophosphate (ditetradecanoyl, n-C14:0) => Phosphatidylglycerol (ditetradecanoyl, n-C14:0) + Phosphate in the cytosol. Phosphatidylglycerol phosphate phosphatase (n-C14:0), encoded by PP_0520.
- CDP-1,2-ditetradecanoylglycerol + L-Serine => CMP C9H12N3O8P + H+ + Phosphatidylserine (ditetradecanoyl, n-C14:0) in the cytosol. Phosphatidylserine syntase (n-C14:0), encoded by PP_3664 or PP_4677.
- H+ + Phosphatidylserine (ditetradecanoyl, n-C14:0) => CO2 + Phosphatidylethanolamine (ditetradecanoyl, n-C14:0) in the cytosol. Phosphatidylserine decarboxylase (n-C14:0), encoded by PP_4908.
- Glycerol 3-phosphate + Tetradecanoyl-phosphate (n-C14:1) => 1-tetradec-7-enoyl-sn-glycerol 3-phosphate + H+ + Phosphate in the cytosol. Acyl-phosphate:glycerol-3-phosphate acyltransferase (C14:1), encoded by PP_0391.
- 1-tetradec-7-enoyl-sn-glycerol 3-phosphate + Cis-tetradec-7-enoyl-[acyl-carrier protein] (n-C14:1) => Acyl carrier protein + 1,2-ditetradec-7-enoyl-sn-glycerol 3-phosphate in the cytosol. 1-tetradec-7-enoyl-sn-glycerol 3-phosphate O-acyltransferase (n-C14:1) (EC 2.3.1.51), encoded by PP_0058 or PP_1844.
- Glycerol 3-phosphate + Hexadecanoyl-phosphate (n-C16:0) => 1-hexadecanoyl-sn-glycerol 3-phosphate + H+ + Phosphate in the cytosol. Acyl-phosphate:glycerol-3-phosphate acyltransferase (C16:0), encoded by PP_0391.
- 1-hexadecanoyl-sn-glycerol 3-phosphate + Palmitoyl-ACP (n-C16:0ACP) => Acyl carrier protein + 1,2-dihexadecanoyl-sn-glycerol 3-phosphate in the cytosol. 1-hexadecanoyl-sn-glycerol 3-phosphate O-acyltransferase (n-C16:0) (EC 2.3.1.51), encoded by PP_0058 or PP_1844.
- CTP C9H12N3O14P3 + H+ + 1,2-dihexadecanoyl-sn-glycerol 3-phosphate => CDP-1,2-dihexadecanoylglycerol + Diphosphate in the cytosol. CDP-diacylglycerol synthetase (n-C16:0) (EC 2.7.7.41), encoded by PP_1596.
- CDP-1,2-dihexadecanoylglycerol + Glycerol 3-phosphate => CMP C9H12N3O8P + H+ + Phosphatidylglycerophosphate (dihexadecanoyl, n-C16:0) in the cytosol. Phosphatidylglycerol synthase (n-C16:0) (EC 2.7.8.5), encoded by PP_4097.
- H2O + Phosphatidylglycerophosphate (dihexadecanoyl, n-C16:0) => Phosphatidylglycerol (dihexadecanoyl, n-C16:0) + Phosphate in the cytosol. Phosphatidylglycerol phosphate phosphatase (n-C16:0) (EC 3.1.3.27), encoded by PP_0520.
- CDP-1,2-dihexadecanoylglycerol + L-Serine => CMP C9H12N3O8P + H+ + Phosphatidylserine (dihexadecanoyl, n-C16:0) in the cytosol. Phosphatidylserine syntase (n-C16:0) (EC 2.7.8.8), encoded by PP_3664 or PP_4677.
- H+ + Phosphatidylserine (dihexadecanoyl, n-C16:0) => CO2 + Phosphatidylethanolamine (dihexadecanoyl, n-C16:0) in the cytosol. Phosphatidylserine decarboxylase (n-C16:0) (EC 4.1.1.65), encoded by PP_4908.
- Glycerol 3-phosphate + Hexadecanoyl-phosphate (n-C16:1) => 1-hexadec-9-enoyl-sn-glycerol 3-phosphate + H+ + Phosphate in the cytosol. Acyl-phosphate:glycerol-3-phosphate acyltransferase (C16:1), encoded by PP_0391.
- 1-hexadec-9-enoyl-sn-glycerol 3-phosphate + Cis-hexadec-9-enoyl-[acyl-carrier protein] (n-C16:1) => Acyl carrier protein + 1,2-dihexadec-9-enoyl-sn-glycerol 3-phosphate in the cytosol. 1-hexadec-7-enoyl-sn-glycerol 3-phosphate O-acyltransferase (n-C16:1) (EC 2.3.1.51), encoded by PP_0058 or PP_1844.
- CTP C9H12N3O14P3 + H+ + 1,2-dihexadec-9-enoyl-sn-glycerol 3-phosphate => CDP-1,2-dihexadec-9-enoylglycerol + Diphosphate in the cytosol. CDP-diacylglycerol synthetase (n-C16:1) (EC 2.7.7.41), encoded by PP_1596.
- CDP-1,2-dihexadec-9-enoylglycerol + Glycerol 3-phosphate => CMP C9H12N3O8P + H+ + Phosphatidylglycerophosphate (dihexadec-9-enoyl, n-C16:1) in the cytosol. Phosphatidylglycerol synthase (n-C16:1) (EC 2.7.8.5), encoded by PP_4097.
- H2O + Phosphatidylglycerophosphate (dihexadec-9-enoyl, n-C16:1) => Phosphatidylglycerol (dihexadec-9-enoyl, n-C16:1) + Phosphate in the cytosol. Phosphatidylglycerol phosphate phosphatase (n-C16:1) (EC 3.1.3.27), encoded by PP_0520.
- CDP-1,2-dihexadec-9-enoylglycerol + L-Serine => CMP C9H12N3O8P + H+ + Phosphatidylserine (dihexadec-9-enoyl, n-C16:1) in the cytosol. Phosphatidylserine syntase (n-C16:1) (EC 2.7.8.8), encoded by PP_3664 or PP_4677.
- H+ + Phosphatidylserine (dihexadec-9-enoyl, n-C16:1) => CO2 + Phosphatidylethanolamine (dihexadec-9enoyl, n-C16:1) in the cytosol. Phosphatidylserine decarboxylase (n-C16:1) (EC 4.1.1.65), encoded by PP_4908.
- Glycerol 3-phosphate + Octadecanoyl-phosphate (n-C18:0) => 1-octadecanoyl-sn-glycerol 3-phosphate + H+ + Phosphate in the cytosol. Acyl-phosphate:glycerol-3-phosphate acyltransferase (C18:0), encoded by PP_0391.
- 1-octadecanoyl-sn-glycerol 3-phosphate + Octadecanoyl-ACP (n-C18:0ACP) => Acyl carrier protein + 1,2-dioctadecanoyl-sn-glycerol 3-phosphate in the cytosol. 1-octadecanoyl-sn-glycerol 3-phosphate O-acyltransferase (n-C18:0) (EC 2.3.1.51), encoded by PP_0058 or PP_1844.
- CTP C9H12N3O14P3 + H+ + 1,2-dioctadecanoyl-sn-glycerol 3-phosphate => CDP-1,2-dioctadecanoylglycerol + Diphosphate in the cytosol. CDP-diacylglycerol synthetase (n-C18:0) (EC 2.7.7.41), encoded by PP_1596.
- CDP-1,2-dioctadecanoylglycerol + Glycerol 3-phosphate => CMP C9H12N3O8P + H+ + Phosphatidylglycerophosphate (dioctadecanoyl, n-C18:0) in the cytosol. Phosphatidylglycerol synthase (n-C18:0) (EC 2.7.8.5), encoded by PP_4097.
- H2O + Phosphatidylglycerophosphate (dioctadecanoyl, n-C18:0) => Phosphatidylglycerol (dioctadecanoyl, n-C18:0) + Phosphate in the cytosol. Phosphatidylglycerol phosphate phosphatase (n-C18:0) (EC 3.1.3.27), encoded by PP_0520.
- CDP-1,2-dioctadecanoylglycerol + L-Serine => CMP C9H12N3O8P + H+ + Phosphatidylserine (dioctadecanoyl, n-C18:0) in the cytosol. Phosphatidylserine syntase (n-C18:0) (EC 2.7.8.8), encoded by PP_3664 or PP_4677.
- H+ + Phosphatidylserine (dioctadecanoyl, n-C18:0) => CO2 + Phosphatidylethanolamine (dioctadecanoyl, n-C18:0) in the cytosol. Phosphatidylserine decarboxylase (n-C18:0) (EC 4.1.1.65), encoded by PP_4908.
- Glycerol 3-phosphate + Octadecanoyl-phosphate (n-C18:1) => 1-octadec-11-enoyl-sn-glycerol 3-phosphate + H+ + Phosphate in the cytosol. Acyl-phosphate:glycerol-3-phosphate acyltransferase (C18:1), encoded by PP_0391.
- 1-octadec-11-enoyl-sn-glycerol 3-phosphate + Cis-octadec-11-enoyl-[acyl-carrier protein] (n-C18:1) => Acyl carrier protein + 1,2-dioctadec-11-enoyl-sn-glycerol 3-phosphate in the cytosol. 1-octadec-7-enoyl-sn-glycerol 3-phosphate O-acyltransferase (n-C18:1) (EC 2.3.1.51), encoded by PP_0058 or PP_1844.
- CTP C9H12N3O14P3 + H+ + 1,2-dioctadec-11-enoyl-sn-glycerol 3-phosphate => CDP-1,2-dioctadec-11-enoylglycerol + Diphosphate in the cytosol. CDP-diacylglycerol synthetase (n-C18:1) (EC 2.7.7.41), encoded by PP_1596.
- CDP-1,2-dioctadec-11-enoylglycerol + Glycerol 3-phosphate => CMP C9H12N3O8P + H+ + Phosphatidylglycerophosphate (dioctadec-11-enoyl, n-C18:1) in the cytosol. Phosphatidylglycerol synthase (n-C18:1) (EC 2.7.8.5), encoded by PP_4097.
- H2O + Phosphatidylglycerophosphate (dioctadec-11-enoyl, n-C18:1) => Phosphatidylglycerol (dioctadec-11-enoyl, n-C18:1) + Phosphate in the cytosol. Phosphatidylglycerol phosphate phosphatase (n-C18:1) (EC 3.1.3.27), encoded by PP_0520.
- CDP-1,2-dioctadec-11-enoylglycerol + L-Serine => CMP C9H12N3O8P + H+ + Phosphatidylserine (dioctadec-11-enoyl, n-C18:1) in the cytosol. Phosphatidylserine syntase (n-C18:1) (EC 2.7.8.8), encoded by PP_3664 or PP_4677.
- H+ + Phosphatidylserine (dioctadec-11-enoyl, n-C18:1) => CO2 + Phosphatidylethanolamine (dioctadec-11-enoyl, n-C18:1) in the cytosol. Phosphatidylserine decarboxylase (n-C18:1) (EC 4.1.1.65), encoded by PP_4908.
- Dodecanoyl-ACP (n-C12:0ACP) + Glycerol 3-phosphate => 1-dodecanoyl-sn-glycerol 3-phosphate + Acyl carrier protein in the cytosol. Glycerol-3-phosphate acyltransferase (C12:0) (EC 2.3.1.15), encoded by PP_1520.
- Glycerol 3-phosphate + Myristoyl-ACP (n-C14:0ACP) => 1-tetradecanoyl-sn-glycerol 3-phosphate + Acyl carrier protein in the cytosol. Glycerol-3-phosphate acyltransferase (C14:0) (EC 2.3.1.15), encoded by PP_1520.
- Glycerol 3-phosphate + Cis-tetradec-7-enoyl-[acyl-carrier protein] (n-C14:1) => 1-tetradec-7-enoyl-sn-glycerol 3-phosphate + Acyl carrier protein in the cytosol. Glycerol-3-phosphate acyltransferase (C14:1) (EC 2.3.1.15), encoded by PP_1520.
- Glycerol 3-phosphate + Palmitoyl-ACP (n-C16:0ACP) => 1-hexadecanoyl-sn-glycerol 3-phosphate + Acyl carrier protein in the cytosol. Glycerol-3-phosphate acyltransferase (C16:0) (EC 2.3.1.15), encoded by PP_1520.
- Glycerol 3-phosphate + Cis-hexadec-9-enoyl-[acyl-carrier protein] (n-C16:1) => 1-hexadec-9-enoyl-sn-glycerol 3-phosphate + Acyl carrier protein in the cytosol. Glycerol-3-phosphate acyltransferase (C16:1) (EC 2.3.1.15), encoded by PP_1520.
- Glycerol 3-phosphate + Octadecanoyl-ACP (n-C18:0ACP) => 1-octadecanoyl-sn-glycerol 3-phosphate + Acyl carrier protein in the cytosol. Glycerol-3-phosphate acyltransferase (C18:0) (EC 2.3.1.15), encoded by PP_1520.
- Glycerol 3-phosphate + Cis-octadec-11-enoyl-[acyl-carrier protein] (n-C18:1) => 1-octadec-11-enoyl-sn-glycerol 3-phosphate + Acyl carrier protein in the cytosol. Glycerol-3-phosphate acyltransferase (C18:1) (EC 2.3.1.15), encoded by PP_1520.
- CDP-1,2-didodecanoylglycerol + Glycerol 3-phosphate => CMP C9H12N3O8P + H+ + Phosphatidylglycerophosphate (didodecanoyl, n-C12:0) in the cytosol. Phosphatidylglycerol synthase (n-C12:0) (EC 2.7.8.5), encoded by PP_4097.
- H2O + Phosphatidylglycerophosphate (didodecanoyl, n-C12:0) => Phosphatidylglycerol (didodecanoyl, n-C12:0) + Phosphate in the cytosol. Phosphatidylglycerol phosphate phosphatase (n-C14:0) (EC 3.1.3.27), encoded by PP_0520.
- CDP-1,2-ditetradec-7-enoylglycerol + Glycerol 3-phosphate => CMP C9H12N3O8P + H+ + Phosphatidylglycerophosphate (ditetradec-7-enoyl, n-C14:1) in the cytosol. Phosphatidylglycerol synthase (n-C14:1), encoded by PP_4097.
- H2O + Phosphatidylglycerophosphate (ditetradec-7-enoyl, n-C14:1) => Phosphatidylglycerol (ditetradec-7-enoyl, n-C14:1) + Phosphate in the cytosol. Phosphatidylglycerol phosphate phosphatase (n-C14:1), encoded by PP_0520.
- Glycerophosphoglycerol + H2O => Glycerol 3-phosphate + Glycerol + H+ in the cytosol. Glycerophosphodiester phosphodiesterase (Glycerophosphoglycerol) (EC 3.1.4.46), encoded by PP_2152.
- H2O + Phosphatidylglycerophosphate (didodecanoyl, n-C12:0) => Phosphatidylglycerol (didodecanoyl, n-C12:0) + Phosphate in the periplasm. Phosphatidylglycerol phosphate phosphatase (periplasm, n-C14:0) (EC 3.1.3.27), encoded by PP_0520.
- H2O + Phosphatidylglycerophosphate (ditetradecanoyl, n-C14:0) => Phosphatidylglycerol (ditetradecanoyl, n-C14:0) + Phosphate in the periplasm. Phosphatidylglycerol phosphate phosphatase (periplasm, n-C14:0), encoded by PP_0520.
- 2 Phosphatidylglycerol (ditetradecanoyl, n-C14:0) <=> Cardiolipin (tetratetradecanoyl, n-C14:0) + Glycerol in the periplasm. Cardiolipin synthase (periplasmic, n-C14:0), encoded by PP_3264 or PP_5364.
- 2 Phosphatidylglycerol (dihexadecanoyl, n-C16:0) <=> Cardiolipin (tetrahexadecanoyl, n-C16:0) + Glycerol in the periplasm. Cardiolipin synthase (periplasmic, n-C16:0), encoded by PP_3264 or PP_5364.
- 2 Phosphatidylglycerol (dihexadec-9-enoyl, n-C16:1) <=> Cardiolipin (tetrahexadec-9-enoyl, n-C16:1) + Glycerol in the periplasm. Cardiolipin synthase (periplasmic, n-C16:1), encoded by PP_3264 or PP_5364.
- 2 Phosphatidylglycerol (dioctadecanoyl, n-C18:0) <=> Cardiolipin (tetraoctadecanoyl, n-C18:0) + Glycerol in the periplasm. Cardiolipin synthase (periplasmic, n-C18:0), encoded by PP_3264 or PP_5364.
- 2 Phosphatidylglycerol (dioctadec-11-enoyl, n-C18:1) <=> Cardiolipin (tetraoctadec-11-enoyl, n-C18:1) + Glycerol in the periplasm. Cardiolipin synthase (periplasmic, n-C18:1), encoded by PP_3264 or PP_5364.
- H2O + Phosphatidylglycerophosphate (ditetradec-7-enoyl, n-C14:1) => Phosphatidylglycerol (ditetradec-7-enoyl, n-C14:1) + Phosphate in the periplasm. Phosphatidylglycerol phosphate phosphatase (periplasm, n-C14:1), encoded by PP_0520.
- H2O + Phosphatidylglycerophosphate (dihexadecanoyl, n-C16:0) => Phosphatidylglycerol (dihexadecanoyl, n-C16:0) + Phosphate in the periplasm. Phosphatidylglycerol phosphate phosphatase (periplasm, n-C16:0) (EC 3.1.3.27), encoded by PP_0520.
- Applipoprotein + Phosphatidylglycerol (dihexadecanoyl, n-C16:0) => 2-Acyl-sn-glycero-3-phosphoglycerol (n-C16:0) + Lipoprotein in the periplasm. Apolipoprotein N-acyltransferase (phosphatidylglycerol, periplasm), encoded by PP_4790 and PP_5226.
- H2O + Phosphatidylglycerophosphate (dihexadec-9-enoyl, n-C16:1) => Phosphatidylglycerol (dihexadec-9-enoyl, n-C16:1) + Phosphate in the periplasm. Phosphatidylglycerol phosphate phosphatase (periplasm, n-C16:1) (EC 3.1.3.27), encoded by PP_0520.
- Applipoprotein + Phosphatidylglycerol (dihexadec-9-enoyl, n-C16:1) => 2-Acyl-sn-glycero-3-phosphoglycerol (n-C16:1) + Lipoprotein acylated C161 in the periplasm. Apolipoprotein N acyltransferase  phosphatidylglycerol  periplasm, encoded by PP_4790 and PP_5226.
- H2O + Phosphatidylglycerophosphate (dioctadecanoyl, n-C18:0) => Phosphatidylglycerol (dioctadecanoyl, n-C18:0) + Phosphate in the periplasm. Phosphatidylglycerol phosphate phosphatase (periplasm, n-C18:0) (EC 3.1.3.27), encoded by PP_0520.
- Applipoprotein + Phosphatidylglycerol (dioctadecanoyl, n-C18:0) => 2-Acyl-sn-glycero-3-phosphoglycerol (n-C18:0) + Lipoprotein acylated C180 in the periplasm. Apolipoprotein N acyltransferase  phosphatidylglycerol  periplasm, encoded by PP_4790 and PP_5226.
- H2O + Phosphatidylglycerophosphate (dioctadec-11-enoyl, n-C18:1) => Phosphatidylglycerol (dioctadec-11-enoyl, n-C18:1) + Phosphate in the periplasm. Phosphatidylglycerol phosphate phosphatase (periplasm, n-C18:1) (EC 3.1.3.27), encoded by PP_0520.
- Applipoprotein + Phosphatidylglycerol (dioctadec-11-enoyl, n-C18:1) => 2-Acyl-sn-glycero-3-phosphoglycerol (n-C18:1) + Lipoprotein acylated C181 in the periplasm. Apolipoprotein N acyltransferase  phosphatidylglycerol  periplasm, encoded by PP_4790 and PP_5226.
- CDP-1,2-didodecanoylglycerol + L-Serine => CMP C9H12N3O8P + H+ + Phosphatidylserine (didodecanoyl, n-C12:0) in the cytosol. Phosphatidylserine syntase (n-C12:0) (EC 2.7.8.8), encoded by PP_3664 or PP_4677.
- H+ + Phosphatidylserine (didodecanoyl, n-C12:0) => CO2 + Phosphatidylethanolamine (didodecanoyl, n-C12:0) in the cytosol. Phosphatidylserine decarboxylase (n-C12:0) (EC 4.1.1.65), encoded by PP_4908.
- CDP-1,2-ditetradec-7-enoylglycerol + L-Serine => CMP C9H12N3O8P + H+ + Phosphatidylserine (ditetradec-7-enoyl, n-C14:1) in the cytosol. Phosphatidylserine syntase (n-C14:1), encoded by PP_3664 or PP_4677.
- H+ + Phosphatidylserine (ditetradec-7-enoyl, n-C14:1) => CO2 + Phosphatidylethanolamine (ditetradec-7-enoyl, n-C14:1) in the cytosol. Phosphatidylserine decarboxylase (n-C14:1), encoded by PP_4908.
- 1,2-Diacyl-sn-glycerol (didodecanoyl, n-C12:0) + ATP C10H12N5O13P3 => ADP C10H12N5O10P2 + H+ + 1,2-didodecanoyl-sn-glycerol 3-phosphate in the cytosol. Diacylglycerol kinase (n-C12:0), encoded by PP_1636 or PP_2973.
- 1,2-Diacyl-sn-glycerol (ditetradecanoyl, n-C14:0) + ATP C10H12N5O13P3 => ADP C10H12N5O10P2 + H+ + 1,2-ditetradecanoyl-sn-glycerol 3-phosphate in the cytosol. Diacylglycerol kinase (n-C14:0), encoded by PP_1636 or PP_2973.
- 1,2-Diacyl-sn-glycerol (ditetradec-7-enoyl, n-C14:1) + ATP C10H12N5O13P3 => ADP C10H12N5O10P2 + H+ + 1,2-ditetradec-7-enoyl-sn-glycerol 3-phosphate in the cytosol. Diacylglycerol kinase (n-C14:1), encoded by PP_1636 or PP_2973.
- 1,2-Diacyl-sn-glycerol (dihexadecanoyl, n-C16:0) + ATP C10H12N5O13P3 => ADP C10H12N5O10P2 + H+ + 1,2-dihexadecanoyl-sn-glycerol 3-phosphate in the cytosol. Diacylglycerol kinase (n-C16:0) (EC 2.7.1.107), encoded by PP_1636 or PP_2125 or PP_2973.
- 1,2-Diacyl-sn-glycerol (dihexadec-9-enoyl, n-C16:1) + ATP C10H12N5O13P3 => ADP C10H12N5O10P2 + H+ + 1,2-dihexadec-9-enoyl-sn-glycerol 3-phosphate in the cytosol. Diacylglycerol kinase (n-C16:1), encoded by PP_1636 or PP_2973.
- 1,2-Diacyl-sn-glycerol (dioctadecanoyl, n-C18:0) + ATP C10H12N5O13P3 => ADP C10H12N5O10P2 + H+ + 1,2-dioctadecanoyl-sn-glycerol 3-phosphate in the cytosol. Diacylglycerol kinase (n-C18:0), encoded by PP_1636 or PP_2973.
- 1,2-Diacyl-sn-glycerol (dioctadec-11-enoyl, n-C18:1) + ATP C10H12N5O13P3 => ADP C10H12N5O10P2 + H+ + 1,2-dioctadec-11-enoyl-sn-glycerol 3-phosphate in the cytosol. Diacylglycerol kinase (n-C18:1), encoded by PP_1636 or PP_2973.

Genes: PP_1700, PP_4790, PP_5226, PP_0391, PP_2734, PP_5365, PP_1520, PP_2152, PP_0520, PP_4097, PP_4908, PP_3664, PP_4677, PP_0058, PP_1844, PP_3264, PP_5364, PP_1636, PP_2973, PP_2125, PP_1596